Pathway: Metabolic pathways - Rickettsia prowazekii Madrid E (part 1 of 3)
KEGG pathway rpr01100
Organism: Rickettsia prowazekii Madrid E (Prokaryotes > Bacteria > Alphaproteobacteria > Rickettsia)
The steps and any description are KEGG's general ones. This genome's genes are matched to them by orthology.
Class: Pathway map

Fatty acid biosynthesis, elongation (module M00083, complete in this genome):
1. Acetyl-[acyl-carrier protein] + Malonyl-[acyl-carrier protein] <=> Acetoacetyl-[acp]. Acetyl-[acyl-carrier protein] + Malonyl-[acyl-carrier protein] <=> Acetoacetyl-[acp] + CO2 + Acyl-carrier protein (R04355, EC 2.3.1.179). Catalysed by 3-oxoacyl-[acyl-carrier-protein] synthase II: RP764.
2. Acetoacetyl-[acp] <=> (3R)-3-Hydroxybutanoyl-[acyl-carrier protein]. (3R)-3-Hydroxybutanoyl-[acyl-carrier protein] + NADP+ <=> Acetoacetyl-[acp] + NADPH + H+ (R04533, EC 1.1.1.100). Catalysed by 3-oxoacyl-[acyl-carrier protein] reductase: RP762.
3. (3R)-3-Hydroxybutanoyl-[acyl-carrier protein] <=> But-2-enoyl-[acyl-carrier protein]. (3R)-3-Hydroxybutanoyl-[acyl-carrier protein] <=> But-2-enoyl-[acyl-carrier protein] + H2O (R04428, EC 4.2.1.59). Catalysed by 3-hydroxyacyl-[acyl-carrier-protein] dehydratase: RP008.
4. But-2-enoyl-[acyl-carrier protein] <=> Butyryl-[acp]. Butyryl-[acp] + NAD+ <=> But-2-enoyl-[acyl-carrier protein] + NADH + H+ (R04429, EC 1.3.1.9). Catalysed by enoyl-[acyl-carrier protein] reductase I: RP365. Alternatively: Butyryl-[acp] + NADP+ <=> But-2-enoyl-[acyl-carrier protein] + NADPH + H+ (R04430, EC 1.3.1.10). Catalysed by enoyl-[acyl-carrier protein] reductase I: RP365.
5. Butyryl-[acp] + Malonyl-[acyl-carrier protein] <=> 3-Oxohexanoyl-[acp]. Butyryl-[acp] + Malonyl-[acyl-carrier protein] <=> 3-Oxohexanoyl-[acp] + CO2 + Acyl-carrier protein (R04952, EC 2.3.1.179). Catalysed by 3-oxoacyl-[acyl-carrier-protein] synthase II: RP764.
6. 3-Oxohexanoyl-[acp] <=> (3R)-3-Hydroxyhexanoyl-[acyl-carrier protein]. (3R)-3-Hydroxyhexanoyl-[acyl-carrier protein] + NADP+ <=> 3-Oxohexanoyl-[acp] + NADPH + H+ (R04953, EC 1.1.1.100). Catalysed by 3-oxoacyl-[acyl-carrier protein] reductase: RP762.
7. (3R)-3-Hydroxyhexanoyl-[acyl-carrier protein] <=> trans-Hex-2-enoyl-[acp]. (3R)-3-Hydroxyhexanoyl-[acyl-carrier protein] <=> trans-Hex-2-enoyl-[acp] + H2O (R04954, EC 4.2.1.59). Catalysed by 3-hydroxyacyl-[acyl-carrier-protein] dehydratase: RP008.
8. trans-Hex-2-enoyl-[acp] <=> Hexanoyl-[acp]. Hexanoyl-[acp] + NAD+ <=> trans-Hex-2-enoyl-[acp] + NADH + H+ (R04955, EC 1.3.1.9). Catalysed by enoyl-[acyl-carrier protein] reductase I: RP365. Alternatively: Hexanoyl-[acp] + NADP+ <=> trans-Hex-2-enoyl-[acp] + NADPH + H+ (R04956, EC 1.3.1.10). Catalysed by enoyl-[acyl-carrier protein] reductase I: RP365.
9. Hexanoyl-[acp] + Malonyl-[acyl-carrier protein] <=> 3-Oxooctanoyl-[acp]. Hexanoyl-[acp] + Malonyl-[acyl-carrier protein] <=> 3-Oxooctanoyl-[acp] + CO2 + Acyl-carrier protein (R04957, EC 2.3.1.179). Catalysed by 3-oxoacyl-[acyl-carrier-protein] synthase II: RP764.
10. 3-Oxooctanoyl-[acp] <=> (3R)-3-Hydroxyoctanoyl-[acyl-carrier protein]. (3R)-3-Hydroxyoctanoyl-[acyl-carrier protein] + NADP+ <=> 3-Oxooctanoyl-[acp] + NADPH + H+ (R04536, EC 1.1.1.100). Catalysed by 3-oxoacyl-[acyl-carrier protein] reductase: RP762.
11. (3R)-3-Hydroxyoctanoyl-[acyl-carrier protein] <=> trans-Oct-2-enoyl-[acp]. (3R)-3-Hydroxyoctanoyl-[acyl-carrier protein] <=> trans-Oct-2-enoyl-[acp] + H2O (R04537, EC 4.2.1.59). Catalysed by 3-hydroxyacyl-[acyl-carrier-protein] dehydratase: RP008.
12. trans-Oct-2-enoyl-[acp] <=> Octanoyl-[acp]. Octanoyl-[acp] + NAD+ <=> trans-Oct-2-enoyl-[acp] + NADH + H+ (R04958, EC 1.3.1.9). Catalysed by enoyl-[acyl-carrier protein] reductase I: RP365. Alternatively: Octanoyl-[acp] + NADP+ <=> trans-Oct-2-enoyl-[acp] + NADPH + H+ (R04959, EC 1.3.1.10). Catalysed by enoyl-[acyl-carrier protein] reductase I: RP365.
13. Octanoyl-[acp] + Malonyl-[acyl-carrier protein] <=> 3-Oxodecanoyl-[acp]. Octanoyl-[acp] + Malonyl-[acyl-carrier protein] <=> 3-Oxodecanoyl-[acp] + CO2 + Acyl-carrier protein (R04960, EC 2.3.1.179). Catalysed by 3-oxoacyl-[acyl-carrier-protein] synthase II: RP764.
14. 3-Oxodecanoyl-[acp] <=> (3R)-3-Hydroxydecanoyl-[acyl-carrier protein]. (3R)-3-Hydroxydecanoyl-[acyl-carrier protein] + NADP+ <=> 3-Oxodecanoyl-[acp] + NADPH (R04534, EC 1.1.1.100). Catalysed by 3-oxoacyl-[acyl-carrier protein] reductase: RP762.
15. (3R)-3-Hydroxydecanoyl-[acyl-carrier protein] <=> trans-Dec-2-enoyl-[acp]. (3R)-3-Hydroxydecanoyl-[acyl-carrier protein] <=> trans-Dec-2-enoyl-[acp] + H2O (R04535, EC 4.2.1.59). Catalysed by 3-hydroxyacyl-[acyl-carrier-protein] dehydratase: RP008.
16. trans-Dec-2-enoyl-[acp] <=> Decanoyl-[acp]. Decanoyl-[acp] + NAD+ <=> trans-Dec-2-enoyl-[acp] + NADH + H+ (R04961, EC 1.3.1.9). Catalysed by enoyl-[acyl-carrier protein] reductase I: RP365. Alternatively: Decanoyl-[acp] + NADP+ <=> trans-Dec-2-enoyl-[acp] + NADPH + H+ (R04962, EC 1.3.1.10). Catalysed by enoyl-[acyl-carrier protein] reductase I: RP365.
17. Decanoyl-[acp] + Malonyl-[acyl-carrier protein] <=> 3-Oxododecanoyl-[acp]. Decanoyl-[acp] + Malonyl-[acyl-carrier protein] <=> 3-Oxododecanoyl-[acp] + CO2 + Acyl-carrier protein (R04963, EC 2.3.1.179). Catalysed by 3-oxoacyl-[acyl-carrier-protein] synthase II: RP764.
18. 3-Oxododecanoyl-[acp] <=> (3R)-3-Hydroxydodecanoyl-[acyl-carrier protein]. (3R)-3-Hydroxydodecanoyl-[acyl-carrier protein] + NADP+ <=> 3-Oxododecanoyl-[acp] + NADPH + H+ (R04964, EC 1.1.1.100). Catalysed by 3-oxoacyl-[acyl-carrier protein] reductase: RP762.
19. (3R)-3-Hydroxydodecanoyl-[acyl-carrier protein] <=> trans-Dodec-2-enoyl-[acp]. (3R)-3-Hydroxydodecanoyl-[acyl-carrier protein] <=> trans-Dodec-2-enoyl-[acp] + H2O (R04965, EC 4.2.1.59). Catalysed by 3-hydroxyacyl-[acyl-carrier-protein] dehydratase: RP008.
20. trans-Dodec-2-enoyl-[acp] <=> Dodecanoyl-[acyl-carrier protein]. Dodecanoyl-[acyl-carrier protein] + NAD+ <=> trans-Dodec-2-enoyl-[acp] + NADH + H+ (R04724, EC 1.3.1.9). Catalysed by enoyl-[acyl-carrier protein] reductase I: RP365. Alternatively: Dodecanoyl-[acyl-carrier protein] + NADP+ <=> trans-Dodec-2-enoyl-[acp] + NADPH + H+ (R04725, EC 1.3.1.10). Catalysed by enoyl-[acyl-carrier protein] reductase I: RP365.
21. Dodecanoyl-[acyl-carrier protein] + Malonyl-[acyl-carrier protein] <=> 3-Oxotetradecanoyl-[acp]. Dodecanoyl-[acyl-carrier protein] + Malonyl-[acyl-carrier protein] <=> 3-Oxotetradecanoyl-[acp] + CO2 + Acyl-carrier protein (R04726, EC 2.3.1.179). Catalysed by 3-oxoacyl-[acyl-carrier-protein] synthase II: RP764.
22. 3-Oxotetradecanoyl-[acp] <=> (3R)-3-Hydroxytetradecanoyl-[acyl-carrier protein]. (3R)-3-Hydroxytetradecanoyl-[acyl-carrier protein] + NADP+ <=> 3-Oxotetradecanoyl-[acp] + NADPH + H+ (R04566, EC 1.1.1.100). Catalysed by 3-oxoacyl-[acyl-carrier protein] reductase: RP762.
23. (3R)-3-Hydroxytetradecanoyl-[acyl-carrier protein] <=> trans-Tetradec-2-enoyl-[acp]. (3R)-3-Hydroxytetradecanoyl-[acyl-carrier protein] <=> trans-Tetradec-2-enoyl-[acp] + H2O (R04568, EC 4.2.1.59). Catalysed by 3-hydroxyacyl-[acyl-carrier-protein] dehydratase: RP008.
24. trans-Tetradec-2-enoyl-[acp] <=> Tetradecanoyl-[acp]. Tetradecanoyl-[acp] + NAD+ <=> trans-Tetradec-2-enoyl-[acp] + NADH + H+ (R04966, EC 1.3.1.9). Catalysed by enoyl-[acyl-carrier protein] reductase I: RP365. Alternatively: Tetradecanoyl-[acp] + NADP+ <=> trans-Tetradec-2-enoyl-[acp] + NADPH + H+ (R04967, EC 1.3.1.10). Catalysed by enoyl-[acyl-carrier protein] reductase I: RP365.
25. Tetradecanoyl-[acp] + Malonyl-[acyl-carrier protein] <=> 3-Oxohexadecanoyl-[acp]. Tetradecanoyl-[acp] + Malonyl-[acyl-carrier protein] <=> 3-Oxohexadecanoyl-[acp] + CO2 + Acyl-carrier protein (R04968, EC 2.3.1.179). Catalysed by 3-oxoacyl-[acyl-carrier-protein] synthase II: RP764.
26. 3-Oxohexadecanoyl-[acp] <=> (3R)-3-Hydroxypalmitoyl-[acyl-carrier protein]. (3R)-3-Hydroxypalmitoyl-[acyl-carrier protein] + NADP+ <=> 3-Oxohexadecanoyl-[acp] + NADPH + H+ (R04543, EC 1.1.1.100). Catalysed by 3-oxoacyl-[acyl-carrier protein] reductase: RP762.
27. (3R)-3-Hydroxypalmitoyl-[acyl-carrier protein] <=> trans-Hexadec-2-enoyl-[acp]. (3R)-3-Hydroxypalmitoyl-[acyl-carrier protein] <=> trans-Hexadec-2-enoyl-[acp] + H2O (R04544, EC 4.2.1.59). Catalysed by 3-hydroxyacyl-[acyl-carrier-protein] dehydratase: RP008.
28. trans-Hexadec-2-enoyl-[acp] <=> Hexadecanoyl-[acp]. Hexadecanoyl-[acp] + NAD+ <=> trans-Hexadec-2-enoyl-[acp] + NADH + H+ (R04969, EC 1.3.1.9). Catalysed by enoyl-[acyl-carrier protein] reductase I: RP365. Alternatively: Hexadecanoyl-[acp] + NADP+ <=> trans-Hexadec-2-enoyl-[acp] + NADPH + H+ (R04970, EC 1.3.1.10). Catalysed by enoyl-[acyl-carrier protein] reductase I: RP365.

Citrate cycle (TCA cycle, Krebs cycle) (module M00009, complete in this genome):
1. Acetyl-CoA + Oxaloacetate <=> Citrate. Citrate + CoA <=> Acetyl-CoA + H2O + Oxaloacetate (R00351, EC 2.3.3.1). Catalysed by citrate synthase: RP844.
2. Citrate <=> Isocitrate. Citrate <=> cis-Aconitate + H2O (R01325, EC 4.2.1.3). Catalysed by aconitate hydratase: RP799. Then: Isocitrate <=> cis-Aconitate + H2O (R01900, EC 4.2.1.3). Catalysed by aconitate hydratase: RP799. Alternatively: Citrate <=> Isocitrate (R01324, EC 4.2.1.3). Catalysed by aconitate hydratase: RP799.
3. Isocitrate <=> 2-Oxoglutarate. Isocitrate + NADP+ <=> Oxalosuccinate + NADPH + H+ (R01899, EC 1.1.1.42). Catalysed by isocitrate dehydrogenase: RP265. Then: Oxalosuccinate <=> 2-Oxoglutarate + CO2 (R00268, EC 1.1.1.42). Catalysed by isocitrate dehydrogenase: RP265. Alternatively: Isocitrate + NADP+ <=> 2-Oxoglutarate + CO2 + NADPH + H+ (R00267, EC 1.1.1.42). Catalysed by isocitrate dehydrogenase: RP265.
4. 2-Oxoglutarate + Enzyme N6-(lipoyl)lysine => [Dihydrolipoyllysine-residue succinyltransferase] S-succinyldihydrolipoyllysine. 2-Oxoglutarate + Thiamin diphosphate <=> 3-Carboxy-1-hydroxypropyl-ThPP + CO2 (R00621, EC 1.2.4.2). Catalysed by 2-oxoglutarate dehydrogenase E1 component: RP180. Then: 3-Carboxy-1-hydroxypropyl-ThPP + Enzyme N6-(lipoyl)lysine <=> [Dihydrolipoyllysine-residue succinyltransferase] S-succinyldihydrolipoyllysine + Thiamin diphosphate (R03316, EC 1.2.4.2). Catalysed by 2-oxoglutarate dehydrogenase E1 component: RP180. Alternatively: 2-Oxoglutarate + Enzyme N6-(lipoyl)lysine <=> [Dihydrolipoyllysine-residue succinyltransferase] S-succinyldihydrolipoyllysine + CO2 (R01700, EC 1.2.4.2). Catalysed by 2-oxoglutarate dehydrogenase E1 component: RP180.
5. [Dihydrolipoyllysine-residue succinyltransferase] S-succinyldihydrolipoyllysine => Succinyl-CoA + Enzyme N6-(dihydrolipoyl)lysine. Succinyl-CoA + Enzyme N6-(dihydrolipoyl)lysine <=> CoA + [Dihydrolipoyllysine-residue succinyltransferase] S-succinyldihydrolipoyllysine (R02570, EC 2.3.1.61). Catalysed by 2-oxoglutarate dehydrogenase E2 component (dihydrolipoamide succinyltransferase): RP179.
6. Enzyme N6-(dihydrolipoyl)lysine <=> Enzyme N6-(lipoyl)lysine. Enzyme N6-(dihydrolipoyl)lysine + NAD+ <=> Enzyme N6-(lipoyl)lysine + NADH + H+ (R07618, EC 1.8.1.4). Catalysed by dihydrolipoyl dehydrogenase: RP460, RP805.
7. Succinyl-CoA <=> Succinate. ATP + Succinate + CoA <=> ADP + Orthophosphate + Succinyl-CoA (R00405, EC 6.2.1.5). Catalysed by succinyl-CoA synthetase alpha subunit: RP432; succinyl-CoA synthetase beta subunit: RP433.
8. Succinate <=> Fumarate. Quinone + Succinate <=> Hydroquinone + Fumarate (R02164, EC 1.3.5.1). Catalysed by succinate dehydrogenase flavoprotein subunit: RP128; succinate dehydrogenase iron-sulfur subunit: RP044; succinate dehydrogenase cytochrome b subunit: RP126; succinate dehydrogenase membrane anchor subunit: RP127.
9. Fumarate <=> (S)-Malate. (S)-Malate <=> Fumarate + H2O (R01082, EC 4.2.1.2). Catalysed by fumarate hydratase, class II: RP665.
10. (S)-Malate <=> Oxaloacetate. (S)-Malate + NAD+ <=> Oxaloacetate + NADH + H+ (R00342, EC 1.1.1.37). Catalysed by malate dehydrogenase: RP376.

Deoxyribonucleotide biosynthesis, ADP/GDP/CDP/UDP => dATP/dGTP/dCTP/dUTP (module M00053, complete in this genome):
1. ADP <=> dADP. dADP + Thioredoxin disulfide + H2O <=> Thioredoxin + ADP (R02017, EC 1.17.4.1). Catalysed by ribonucleoside-diphosphate reductase alpha chain: RP513; ribonucleoside-diphosphate reductase beta chain: RP512.
2. dADP <=> dATP. ATP + dADP <=> ADP + dATP (R01137, EC 2.7.4.6). Catalysed by nucleoside-diphosphate kinase: RP055.
3. New starting compound: GDP <=> dGDP. dGDP + Thioredoxin disulfide + H2O <=> GDP + Thioredoxin (R02019, EC 1.17.4.1). Catalysed by ribonucleoside-diphosphate reductase alpha chain: RP513; ribonucleoside-diphosphate reductase beta chain: RP512.
4. dGDP <=> dGTP. ATP + dGDP <=> ADP + dGTP (R01857, EC 2.7.4.6). Catalysed by nucleoside-diphosphate kinase: RP055.
5. New starting compound: CDP <=> dCDP. dCDP + Thioredoxin disulfide + H2O <=> Thioredoxin + CDP (R02024, EC 1.17.4.1). Catalysed by ribonucleoside-diphosphate reductase alpha chain: RP513; ribonucleoside-diphosphate reductase beta chain: RP512.
6. dCDP <=> dCTP. ATP + dCDP <=> ADP + dCTP (R02326, EC 2.7.4.6). Catalysed by nucleoside-diphosphate kinase: RP055.
7. New starting compound: UDP <=> dUDP. dUDP + Thioredoxin disulfide + H2O <=> Thioredoxin + UDP (R02018, EC 1.17.4.1). Catalysed by ribonucleoside-diphosphate reductase alpha chain: RP513; ribonucleoside-diphosphate reductase beta chain: RP512.
8. dUDP <=> dUTP. ATP + dUDP <=> ADP + dUTP (R02331, EC 2.7.4.6). Catalysed by nucleoside-diphosphate kinase: RP055.

PreQ1 biosynthesis, GTP => 7-Aminomethyl-7-deazaguanine (module M00988, complete in this genome):
1. GTP <=> Formamidopyrimidine nucleoside triphosphate. GTP + H2O <=> Formamidopyrimidine nucleoside triphosphate (R00428, EC 3.5.4.16). Catalysed by GTP cyclohydrolase IA: RP383.
2. Formamidopyrimidine nucleoside triphosphate <=> 2,5-Diaminopyrimidine nucleoside triphosphate. Formamidopyrimidine nucleoside triphosphate + H2O <=> 2,5-Diaminopyrimidine nucleoside triphosphate + Formate (R05046, EC 3.5.4.16). Catalysed by GTP cyclohydrolase IA: RP383.
3. 2,5-Diaminopyrimidine nucleoside triphosphate <=> 2,5-Diamino-6-(5'-triphosphoryl-3',4'-trihydroxy-2'-oxopentyl)-amino-4-oxopyrimidine (R05048, EC 3.5.4.16). Catalysed by GTP cyclohydrolase IA: RP383.
4. 2,5-Diamino-6-(5'-triphosphoryl-3',4'-trihydroxy-2'-oxopentyl)-amino-4-oxopyrimidine <=> 7,8-Dihydroneopterin 3'-triphosphate. 7,8-Dihydroneopterin 3'-triphosphate + H2O <=> 2,5-Diamino-6-(5'-triphosphoryl-3',4'-trihydroxy-2'-oxopentyl)-amino-4-oxopyrimidine (R04639, EC 3.5.4.16). Catalysed by GTP cyclohydrolase IA: RP383.
5. 7,8-Dihydroneopterin 3'-triphosphate <=> 6-Carboxy-5,6,7,8-tetrahydropterin. 7,8-Dihydroneopterin 3'-triphosphate + H2O <=> 6-Carboxy-5,6,7,8-tetrahydropterin + Acetaldehyde + Triphosphate (R09959, EC 4.1.2.50). Catalysed by 6-pyruvoyltetrahydropterin/6-carboxytetrahydropterin synthase: RP178.
6. 6-Carboxy-5,6,7,8-tetrahydropterin <=> 7-Carboxy-7-carbaguanine. 6-Carboxy-5,6,7,8-tetrahydropterin <=> 7-Carboxy-7-carbaguanine + Ammonia (R10002, EC 4.3.99.3). Catalysed by 7-carboxy-7-deazaguanine synthase: RP607.
7. 7-Carboxy-7-carbaguanine <=> 7-Cyano-7-carbaguanine. 2 ATP + Ammonia + 7-Carboxy-7-carbaguanine <=> 2 AMP + 2 Diphosphate + 7-Cyano-7-carbaguanine (R09978, EC 6.3.4.20). Catalysed by 7-cyano-7-deazaguanine synthase: RP694.
8. 7-Cyano-7-carbaguanine <=> 7-Aminomethyl-7-carbaguanine. 7-Aminomethyl-7-carbaguanine + 2 NADP+ <=> 7-Cyano-7-carbaguanine + 2 NADPH + 2 H+ (R07605, EC 1.7.1.13). Catalysed by 7-cyano-7-deazaguanine reductase: RP072.

Pyrimidine deoxyribonucleotide biosynthesis, UDP => dTTP (module M00938, complete in this genome):
1. UDP <=> dUDP. Reaction R02018 (RP513, RP512), as in step 7 of module M00053.
2. dUDP <=> dUTP. Reaction R02331 (RP055), as in step 8 of module M00053.
3. dUTP <=> dUMP. dUTP + H2O <=> dUMP + Diphosphate (R02100, EC 3.6.1.23). Catalysed by dUTP diphosphatase: RP399.
4. dUMP <=> dTMP. 5,10-Methylenetetrahydrofolate + dUMP + NADPH + H+ <=> Tetrahydrofolate + dTMP + NADP+ (R06613, EC 2.1.1.148). Catalysed by thymidylate synthase (FAD): RP301.
5. dTMP <=> dTDP. ATP + dTMP <=> ADP + dTDP (R02094, EC 2.7.4.9). Catalysed by dTMP kinase: RP684.
6. dTDP <=> dTTP. ATP + dTDP <=> ADP + dTTP (R02093, EC 2.7.4.6). Catalysed by nucleoside-diphosphate kinase: RP055.

Pyrimidine ribonucleotide biosynthesis, UMP => UDP/UTP,CDP/CTP (module M00052, complete in this genome):
1. UMP <=> UDP. ATP + UMP <=> ADP + UDP (R00158, EC 2.7.4.22). Catalysed by uridylate kinase: RP155.
2. UDP <=> UTP. ATP + UDP <=> ADP + UTP (R00156, EC 2.7.4.6). Catalysed by nucleoside-diphosphate kinase: RP055.
3. UTP <=> CTP. ATP + UTP + Ammonia <=> ADP + Orthophosphate + CTP (R00571, EC 6.3.4.2). Catalysed by CTP synthase: RP378. Alternatively: ATP + UTP + L-Glutamine + H2O <=> ADP + Orthophosphate + CTP + L-Glutamate (R00573, EC 6.3.4.2). Catalysed by CTP synthase: RP378.
4. CTP <=> CDP. ATP + CDP <=> ADP + CTP (R00570, EC 2.7.4.6). Catalysed by nucleoside-diphosphate kinase: RP055.

Lipoic acid biosynthesis, plants and bacteria, octanoyl-ACP => dihydrolipoyl-E2/H (module M00881, complete in this genome):
1. Octanoyl-[acp] <=> [Lipoyl-carrier protein E2]-N6-octanoyl-L-lysine. Octanoyl-[acp] + Lipoyl-carrier protein E2 <=> [Lipoyl-carrier protein E2]-N6-octanoyl-L-lysine + Acyl-carrier protein (R12427, EC 2.3.1.181). Catalysed by lipoyl(octanoyl) transferase: RP876.
2. [Lipoyl-carrier protein E2]-N6-octanoyl-L-lysine <=> Enzyme N6-(dihydrolipoyl)lysine. [Lipoyl-carrier protein E2]-N6-octanoyl-L-lysine + [Fe-S] cluster scaffold protein carrying a [4Fe-4S]2+ cluster + 2 S-Adenosyl-L-methionine + 2 Reduced [2Fe-2S] ferredoxin + 8 H+ <=> Enzyme N6-(dihydrolipoyl)lysine + [Fe-S] cluster scaffold protein + 2 Hydrogen sulfide + 4 Fe2+ + 2 L-Methionine + 2 5'-Deoxyadenosine + 2 Oxidized [2Fe-2S] ferredoxin (R12423, EC 2.8.1.8). Catalysed by lipoyl synthase: RP742.
3. From the substrate of step 1: Octanoyl-[acp] <=> [Glycine cleavage system H]-N6-octanoyl-L-lysine. Octanoyl-[acp] + Glycine cleavage system H <=> [Glycine cleavage system H]-N6-octanoyl-L-lysine + Acyl-carrier protein (R12428, EC 2.3.1.181). Catalysed by lipoyl(octanoyl) transferase: RP876.
4. [Glycine cleavage system H]-N6-octanoyl-L-lysine <=> Dihydrolipoylprotein. [Glycine cleavage system H]-N6-octanoyl-L-lysine + [Fe-S] cluster scaffold protein carrying a [4Fe-4S]2+ cluster + 2 S-Adenosyl-L-methionine + 2 Reduced [2Fe-2S] ferredoxin + 8 H+ <=> Dihydrolipoylprotein + [Fe-S] cluster scaffold protein + 2 Hydrogen sulfide + 4 Fe2+ + 2 L-Methionine + 2 5'-Deoxyadenosine + 2 Oxidized [2Fe-2S] ferredoxin (R12424, EC 2.8.1.8). Catalysed by lipoyl synthase: RP742.

Phosphatidylethanolamine (PE) biosynthesis, PA => PS => PE (module M00093, complete in this genome):
1. Phosphatidate <=> CDP-diacylglycerol. CTP + Phosphatidate <=> Diphosphate + CDP-diacylglycerol (R01799, EC 2.7.7.41). Catalysed by phosphatidate cytidylyltransferase: RP424.
2. CDP-diacylglycerol <=> Phosphatidylserine. CDP-diacylglycerol + L-Serine <=> CMP + Phosphatidylserine (R01800, EC 2.7.8.8). Catalysed by CDP-diacylglycerol---serine O-phosphatidyltransferase: RP242.
3. Phosphatidylserine <=> Phosphatidylethanolamine. Phosphatidylserine <=> Phosphatidylethanolamine + CO2 (R02055, EC 4.1.1.65). Catalysed by phosphatidylserine decarboxylase: RP241.

Phosphate acetyltransferase-acetate kinase pathway, acetyl-CoA => acetate (module M00579, complete in this genome):
1. Acetyl-CoA <=> Acetyl phosphate. Acetyl-CoA + Orthophosphate <=> CoA + Acetyl phosphate (R00230, EC 2.3.1.8). Catalysed by phosphate acetyltransferase: RP109.
2. Acetyl phosphate <=> Acetate. ATP + Acetate <=> ADP + Acetyl phosphate (R00315, EC 2.7.2.1). Catalysed by acetate kinase: RP110.

CAM (Crassulacean acid metabolism), light (module M00169, complete in this genome):
1. (S)-Malate <=> Pyruvate + CO2. (S)-Malate + NADP+ <=> Pyruvate + CO2 + NADPH + H+ (R00216, EC 1.1.1.40). Catalysed by malate dehydrogenase (oxaloacetate-decarboxylating)(NADP+): RP373.
2. Pyruvate <=> Phosphoenolpyruvate. ATP + Pyruvate + Orthophosphate <=> AMP + Phosphoenolpyruvate + Diphosphate (R00206, EC 2.7.9.1). Catalysed by pyruvate, orthophosphate dikinase: RP492.

KDO2-lipid A biosynthesis, Raetz pathway, LpxL-LpxM type (module M00060, partly present):
1. UDP-N-acetyl-alpha-D-glucosamine <=> UDP-3-O-(3-hydroxytetradecanoyl)-N-acetylglucosamine. (3R)-3-Hydroxytetradecanoyl-[acyl-carrier protein] + UDP-N-acetyl-alpha-D-glucosamine <=> Acyl-carrier protein + UDP-3-O-(3-hydroxytetradecanoyl)-N-acetylglucosamine (R04567, EC 2.3.1.129). Catalysed by UDP-N-acetylglucosamine acyltransferase: RP007.
2. UDP-3-O-(3-hydroxytetradecanoyl)-N-acetylglucosamine <=> UDP-3-O-(3-hydroxytetradecanoyl)-D-glucosamine. UDP-3-O-(3-hydroxytetradecanoyl)-N-acetylglucosamine + H2O <=> UDP-3-O-(3-hydroxytetradecanoyl)-D-glucosamine + Acetate (R04587, EC 3.5.1.108). Catalysed by UDP-3-O-[3-hydroxymyristoyl] N-acetylglucosamine deacetylase: RP254.
3. UDP-3-O-(3-hydroxytetradecanoyl)-D-glucosamine <=> UDP-2,3-bis(3-hydroxytetradecanoyl)glucosamine. UDP-3-O-(3-hydroxytetradecanoyl)-D-glucosamine + (3R)-3-Hydroxytetradecanoyl-[acyl-carrier protein] <=> UDP-2,3-bis(3-hydroxytetradecanoyl)glucosamine + Acyl-carrier protein (R04550, EC 2.3.1.191). Catalysed by UDP-3-O-[3-hydroxymyristoyl] glucosamine N-acyltransferase: RP009.
4. UDP-2,3-bis(3-hydroxytetradecanoyl)glucosamine <=> Lipid X. UDP-2,3-bis(3-hydroxytetradecanoyl)glucosamine + H2O <=> UMP + Lipid X (R04549, EC 3.6.1.54). Catalysed by UDP-2,3-diacylglucosamine hydrolase: RP730.
5. UDP-2,3-bis(3-hydroxytetradecanoyl)glucosamine + Lipid X <=> Lipid A disaccharide. UDP-2,3-bis(3-hydroxytetradecanoyl)glucosamine + Lipid X <=> UDP + Lipid A disaccharide (R04606, EC 2.4.1.182). Catalysed by lipid-A-disaccharide synthase: RP321.
6. Lipid A disaccharide <=> 2,3,2'3'-Tetrakis(3-hydroxytetradecanoyl)-D-glucosaminyl-1,6-beta-D-glucosamine 1,4'-bisphosphate. ATP + Lipid A disaccharide <=> ADP + 2,3,2'3'-Tetrakis(3-hydroxytetradecanoyl)-D-glucosaminyl-1,6-beta-D-glucosamine 1,4'-bisphosphate (R04657, EC 2.7.1.130). Catalysed by tetraacyldisaccharide 4'-kinase: RP719.
7. 2,3,2'3'-Tetrakis(3-hydroxytetradecanoyl)-D-glucosaminyl-1,6-beta-D-glucosamine 1,4'-bisphosphate <=> 3-Deoxy-D-manno-octulosonyl-lipid IV(A). 2,3,2'3'-Tetrakis(3-hydroxytetradecanoyl)-D-glucosaminyl-1,6-beta-D-glucosamine 1,4'-bisphosphate + CMP-3-deoxy-D-manno-octulosonate <=> 3-Deoxy-D-manno-octulosonyl-lipid IV(A) + CMP (R04658, EC 2.4.99.12). Catalysed by 3-deoxy-D-manno-octulosonic-acid transferase: RP089.
8. 3-Deoxy-D-manno-octulosonyl-lipid IV(A) <=> KDO2-lipid IVA. 3-Deoxy-D-manno-octulosonyl-lipid IV(A) + CMP-3-deoxy-D-manno-octulosonate <=> KDO2-lipid IVA + CMP (R05074, EC 2.4.99.13). Catalysed by 3-deoxy-D-manno-octulosonic-acid transferase: RP089.
9. KDO2-lipid IVA <=> Lauroyl-KDO2-lipid IV(A). Dodecanoyl-[acyl-carrier protein] + KDO2-lipid IVA <=> Lauroyl-KDO2-lipid IV(A) + Acyl-carrier protein (R05146, EC 2.3.1.241). Catalysed by Kdo2-lipid IVA lauroyltransferase/acyltransferase: RP718.
10. Lauroyl-KDO2-lipid IV(A) <=> KDO2-lipid A. Reaction R05075. No gene is listed for this step.

Lysine biosynthesis, succinyl-DAP pathway, aspartate => lysine (module M00016, partly present):
1. L-Aspartate <=> 4-Phospho-L-aspartate. ATP + L-Aspartate <=> ADP + 4-Phospho-L-aspartate (R00480, EC 2.7.2.4). Catalysed by aspartate kinase: RP753.
2. 4-Phospho-L-aspartate <=> L-Aspartate 4-semialdehyde. L-Aspartate 4-semialdehyde + Orthophosphate + NADP+ <=> 4-Phospho-L-aspartate + NADPH + H+ (R02291, EC 1.2.1.11). Catalysed by aspartate-semialdehyde dehydrogenase: RP316.
3. L-Aspartate 4-semialdehyde <=> (2S,4S)-4-Hydroxy-2,3,4,5-tetrahydrodipicolinate. L-Aspartate 4-semialdehyde + Pyruvate <=> (2S,4S)-4-Hydroxy-2,3,4,5-tetrahydrodipicolinate + H2O (R10147, EC 4.3.3.7). Catalysed by 4-hydroxy-tetrahydrodipicolinate synthase: RP429.
4. (2S,4S)-4-Hydroxy-2,3,4,5-tetrahydrodipicolinate <=> 2,3,4,5-Tetrahydrodipicolinate. 2,3,4,5-Tetrahydrodipicolinate + NAD+ + H2O <=> (2S,4S)-4-Hydroxy-2,3,4,5-tetrahydrodipicolinate + NADH + H+ (R04198, EC 1.17.1.8). Catalysed by 4-hydroxy-tetrahydrodipicolinate reductase: RP148. Alternatively: 2,3,4,5-Tetrahydrodipicolinate + NADP+ + H2O <=> (2S,4S)-4-Hydroxy-2,3,4,5-tetrahydrodipicolinate + NADPH + H+ (R04199, EC 1.17.1.8). Catalysed by 4-hydroxy-tetrahydrodipicolinate reductase: RP148.
5. 2,3,4,5-Tetrahydrodipicolinate <=> N-Succinyl-2-L-amino-6-oxoheptanedioate. Succinyl-CoA + 2,3,4,5-Tetrahydrodipicolinate + H2O <=> CoA + N-Succinyl-2-L-amino-6-oxoheptanedioate (R04365, EC 2.3.1.117). Catalysed by 2,3,4,5-tetrahydropyridine-2,6-dicarboxylate N-succinyltransferase: RP194.
6. N-Succinyl-2-L-amino-6-oxoheptanedioate <=> N-Succinyl-LL-2,6-diaminoheptanedioate. Reaction R04475. No gene is listed for this step.
7. N-Succinyl-LL-2,6-diaminoheptanedioate <=> LL-2,6-Diaminoheptanedioate. N-Succinyl-LL-2,6-diaminoheptanedioate + H2O <=> Succinate + LL-2,6-Diaminoheptanedioate (R02734, EC 3.5.1.18). Catalysed by succinyl-diaminopimelate desuccinylase: RP874.
8. LL-2,6-Diaminoheptanedioate <=> meso-2,6-Diaminoheptanedioate (R02735, EC 5.1.1.7). Catalysed by diaminopimelate epimerase: RP415.
9. meso-2,6-Diaminoheptanedioate <=> L-Lysine. Reaction R00451. No gene is listed for this step.

Pimeloyl-ACP biosynthesis, BioC-BioH pathway, malonyl-ACP => pimeloyl-ACP (module M00572, partly present):
1. Malonyl-[acyl-carrier protein] <=> Malonyl-[acp] methyl ester. Reaction R09543. No gene is listed for this step.
